One subsystem of 585528.11 (emmamglass/bacterialvaginosis_interactions), a genome-scale metabolic model of Gardnerella vaginalis ATCC 14018 = JCM 11026: 7 reactions and 4 genes.
The model file names no subsystems; reactions are grouped by the subsystem or pathway that their identifiers have in BiGG, VMH, KEGG or MetaCyc, so a group may be only a fragment of its pathway.
The model names genes by KEGG entries, such as gvg:HMPREF0421_20325. These are probably homologs, not this organism's own genes.

reaction | equation | compartment | EC | gene rule | PMID
Tyrosine Transaminase | L-Tyrosine + 2-Oxoglutarate <=> p-hydroxyphenylpyruvate + L-Glutamate | cytosol | 2.6.1.1, 2.6.1.5, 2.6.1.57 | gvg:HMPREF0421_20325 or gvg:HMPREF0421_21299 | -
R08774 | 2-Polyprenyl-6-methoxy-1,4-benzoquinone + S-Adenosyl-L-methionine <=> 2-Polyprenyl-3-methyl-6-methoxy-1,4-benzoquinone + S-Adenosyl-homocysteine + H+ | cytosol | 2.1.1.201 | mbar:MSBR2_2594 | -
S-Adenosyl-L-Methione:Demethylmenaquinone Methyltransferase | 2dmmq7 + S-Adenosyl-L-methionine <=> mql7 + S-Adenosyl-homocysteine + H+ | cytosol | 2.1.1.163 | mbar:MSBR2_2594 | -
S-adenosyl-L-methione:demethylmenaquinol methyltransferase | Demethylmenaquinol + S-Adenosyl-L-methionine <=> Menaquinol + S-Adenosyl-homocysteine + H+ | cytosol | 2.1.1.163 | mbar:MSBR2_2594 | -
rxn03397_c | 2-Octaprenyl-6-methoxy-1,4-benzoquinone + S-Adenosyl-L-methionine => 2-Octaprenyl-3-methyl-6-methoxy-1,4-benzoquinone + S-Adenosyl-homocysteine + H+ | cytosol | 2.1.1.201 | mbar:MSBR2_2594 | -
rxn04673 | 1-4-Dihydroxy-2-naphthoate + Phytyl diphosphate => Demethylphylloquinone + CO2 + PPi + 2 H+ | cytosol | 2.5.1.- | gvg:HMPREF0421_20560 | -
rxn04674 | Demethylphylloquinone + S-Adenosyl-L-methionine => Vitamin K1 + S-Adenosyl-homocysteine + H+ | cytosol | 2.1.1.163 | mbar:MSBR2_2594 | -

Genes: gvg:HMPREF0421_20325, gvg:HMPREF0421_21299, mbar:MSBR2_2594, gvg:HMPREF0421_20560

Subsystem: Ubiquinone and other terpenoid-quinone biosynthesis